Starch and sucrose metabolism in Saccharomyces cerevisiae S288C
Subsystem of The Consensus Genome-Scale Metabolic Model of Yeast (sys-bio/temp-biomodels), a genome-scale metabolic model of Saccharomyces cerevisiae S288C. It holds 10 reactions and 24 genes.
The model file names no subsystems; reactions are grouped by the subsystem or pathway that their identifiers have in BiGG, VMH, KEGG or MetaCyc, so a group may be only a fragment of its pathway.

1. 1,3-beta-glucan synthase, EC 2.4.1.34
   UDP-D-glucose [cytoplasm] → (1->3)-beta-D-glucan [cell envelope] + H+ [cytoplasm] + UDP [cytoplasm]
   Genes: (RHO1 [YPR165W] and FKS1 [YLR342W]) or (RHO1 [YPR165W] and GSC2 [YGR032W]) or (RHO1 [YPR165W] and FKS3 [YMR306W])
   Note: NOTES: MetaNetX ID curated (PR #220)

2. alpha,alpha-trehalase, EC 3.2.1.28
   H2O + trehalose → 2 D-glucose  (vacuole)
   Genes: ATH1 [YPR026W] or NTH2 [YBR001C]

3. alpha-glucosidase, EC 3.2.1.10, 3.2.1.20
   H2O + maltose → 2 D-glucose  (cytoplasm)
   Genes: MAL32 [YBR299W] or IMA1 [YGR287C] or MAL12 [YGR292W] or IMA3 [YIL172C] or IMA5 [YJL216C] or IMA4 [YJL221C]
   Note: NOTES: MetaNetX ID curated (PR #220) | KEGG ID curated (PR #220) | alternative KEGG ID R06084 (PR #220)

4. Isomaltose 6-alpha-D-glucanohydrolase, EC 3.2.1.10
   H2O + Isomaltose ⇌ D-glucose + alpha-D-Glucose  (cytoplasm)
   Genes: IMA2 [YOL157C]
   Note: NOTES: added after new annotation (PR #142)

5. Dextrin 6-alpha-D-glucanohydrolase, EC 3.2.1.10
   2 H2O + Dextrin ⇌ 2 D-glucose  (cytoplasm)
   Genes: IMA2 [YOL157C]
   Note: NOTES: added after new annotation (PR #142)

6. exo-1,3-beta-glucan glucohydrase, EC 3.2.1.58, 3.2.1.6
   (1->3)-beta-D-glucan + H2O → D-glucose  (extracellular)
   Genes: EXG2 [YDR261C] or BGL2 [YGR282C] or EXG1 [YLR300W] or DSE4 [YNR067C] or SPR1 [YOR190W]

7. trehalose-phosphatase, EC 2.4.1.15, 3.1.3.12
   alpha,alpha-trehalose 6-phosphate + H2O → phosphate + trehalose  (cytoplasm)
   Genes: (TPS1 [YBR126C] and TPS2 [YDR074W] and TSL1 [YML100W]) or (TPS1 [YBR126C] and TPS2 [YDR074W] and TPS3 [YMR261C])

8. alpha,alpha-trehalase, EC 3.2.1.28
   H2O + trehalose → 2 D-glucose  (cytoplasm)
   Genes: NTH1 [YDR001C]

9. ATP:D-fructose 6-phosphotransferase, EC 2.7.1.1
   ATP + beta-D-Fructose → ADP + H+ + beta-D-Fructose 6-phosphate  (cytoplasm)
   Genes: NGK1 [YLR446W]
   Note: NOTES: added after new annotation (PR #142)

10. Maltodextrin glucosidase (maltotriose), EC 3.2.1.20
   H2O + alpha-maltotriose → D-glucose + maltose  (extracellular)
   Note: NOTES: added after the Biolog update (PR #149); seed:rxn05746;alpha-maltotriose_C Source

Genes: RHO1, FKS1, GSC2, FKS3, ATH1, NTH2, NTH1, MAL32, IMA1, MAL12, IMA3, IMA5, IMA4, EXG2, BGL2, EXG1, DSE4, SPR1, TPS1, TPS2, TSL1, TPS3, NGK1, IMA2